A KEGG organism pathway
Organism: Candidatus Accumulibacter phosphatis (Prokaryotes > Bacteria > Betaproteobacteria > Accumulibacter) (part 1 of 3)
Projected from a reference pathway through KEGG orthologs, so not all of it need apply to this organism.

[Reaction sequence 1]
1) Pyruvate <=> (S)-2-Acetolactate. (S)-2-Acetolactate + CO2 <=> 2 Pyruvate (R00226, EC 2.2.1.6). Catalysed by acetolactate synthase I/II/III large subunit: CAP2UW1_0276, CAP2UW1_4120; acetolactate synthase I/III small subunit: CAP2UW1_0275, CAP2UW1_4119.
2) (S)-2-Acetolactate <=> 3-Hydroxy-3-methyl-2-oxobutanoic acid (R05071, EC 1.1.1.86). Catalysed by ketol-acid reductoisomerase: CAP2UW1_4118.
3) 3-Hydroxy-3-methyl-2-oxobutanoic acid <=> (R)-2,3-Dihydroxy-3-methylbutanoate. (R)-2,3-Dihydroxy-3-methylbutanoate + NADP+ <=> 3-Hydroxy-3-methyl-2-oxobutanoic acid + NADPH + H+ (R04440, EC 1.1.1.86). Catalysed by ketol-acid reductoisomerase: CAP2UW1_4118.
* Alternative to steps 2-3: (S)-2-Acetolactate => (R)-2,3-Dihydroxy-3-methylbutanoate. (R)-2,3-Dihydroxy-3-methylbutanoate + NADP+ <=> (S)-2-Acetolactate + NADPH + H+ (R04439, EC 1.1.1.86). Catalysed by ketol-acid reductoisomerase: CAP2UW1_4118.
4) (R)-2,3-Dihydroxy-3-methylbutanoate <=> 3-Methyl-2-oxobutanoic acid. (R)-2,3-Dihydroxy-3-methylbutanoate <=> 3-Methyl-2-oxobutanoic acid + H2O (R04441, EC 4.2.1.9). Catalysed by dihydroxy-acid dehydratase: CAP2UW1_3614.
5) 3-Methyl-2-oxobutanoic acid <=> L-Valine. L-Valine + 2-Oxoglutarate <=> 3-Methyl-2-oxobutanoic acid + L-Glutamate (R01214, EC 2.6.1.42). Catalysed by branched-chain amino acid aminotransferase: CAP2UW1_2938.
6) New starting compound: 2-Oxobutanoate <=> (S)-2-Aceto-2-hydroxybutanoate. Pyruvate + 2-Oxobutanoate <=> (S)-2-Aceto-2-hydroxybutanoate + CO2 (R08648, EC 2.2.1.6). Catalysed by acetolactate synthase I/II/III large subunit: CAP2UW1_0276, CAP2UW1_4120; acetolactate synthase I/III small subunit: CAP2UW1_0275, CAP2UW1_4119.
7) (S)-2-Aceto-2-hydroxybutanoate <=> (R)-3-Hydroxy-3-methyl-2-oxopentanoate (R05069, EC 1.1.1.86). Catalysed by ketol-acid reductoisomerase: CAP2UW1_4118.
8) (R)-3-Hydroxy-3-methyl-2-oxopentanoate <=> (R)-2,3-Dihydroxy-3-methylpentanoate. (R)-2,3-Dihydroxy-3-methylpentanoate + NADP+ <=> (R)-3-Hydroxy-3-methyl-2-oxopentanoate + NADPH + H+ (R05068, EC 1.1.1.86). Catalysed by ketol-acid reductoisomerase: CAP2UW1_4118.
9) (R)-2,3-Dihydroxy-3-methylpentanoate <=> (S)-3-Methyl-2-oxopentanoic acid. (R)-2,3-Dihydroxy-3-methylpentanoate <=> (S)-3-Methyl-2-oxopentanoic acid + H2O (R05070, EC 4.2.1.9). Catalysed by dihydroxy-acid dehydratase: CAP2UW1_3614.
10) (S)-3-Methyl-2-oxopentanoic acid <=> L-Isoleucine. L-Isoleucine + 2-Oxoglutarate <=> (S)-3-Methyl-2-oxopentanoic acid + L-Glutamate (R02199, EC 2.6.1.42). Catalysed by branched-chain amino acid aminotransferase: CAP2UW1_2938.

[Reaction sequence 2]
1) L-Glutamate <=> L-Glutamyl-tRNA(Glu). tRNA(Glu) + L-Glutamate + ATP <=> L-Glutamyl-tRNA(Glu) + Diphosphate + AMP (R05578, EC 6.1.1.17). Catalysed by glutamyl-tRNA synthetase: CAP2UW1_0495.
2) L-Glutamyl-tRNA(Glu) <=> (S)-4-Amino-5-oxopentanoate. L-Glutamyl-tRNA(Glu) + NADPH + H+ <=> (S)-4-Amino-5-oxopentanoate + tRNA(Glu) + NADP+ (R04109, EC 1.2.1.70). Catalysed by glutamyl-tRNA reductase: CAP2UW1_0782.
3) (S)-4-Amino-5-oxopentanoate <=> 5-Aminolevulinate. 5-Aminolevulinate <=> (S)-4-Amino-5-oxopentanoate (R02272, EC 5.4.3.8). Catalysed by glutamate-1-semialdehyde 2,1-aminomutase: CAP2UW1_3582.
4) 5-Aminolevulinate <=> Porphobilinogen. 2 5-Aminolevulinate <=> Porphobilinogen + 2 H2O (R00036, EC 4.2.1.24). Catalysed by porphobilinogen synthase: CAP2UW1_0301.
5) Porphobilinogen <=> Hydroxymethylbilane. 4 Porphobilinogen + H2O <=> Hydroxymethylbilane + 4 Ammonia (R00084, EC 2.5.1.61). Catalysed by hydroxymethylbilane synthase: CAP2UW1_0791.
6) Hydroxymethylbilane <=> Uroporphyrinogen III. Hydroxymethylbilane <=> Uroporphyrinogen III + H2O (R03165, EC 4.2.1.75). Catalysed by uroporphyrinogen-III synthase: CAP2UW1_0792.
7) Uroporphyrinogen III <=> Coproporphyrinogen III. Uroporphyrinogen III <=> Coproporphyrinogen III + 4 CO2 (R03197, EC 4.1.1.37). Catalysed by uroporphyrinogen decarboxylase: CAP2UW1_0058.
8) Coproporphyrinogen III <=> Protoporphyrinogen IX. Coproporphyrinogen III + Oxygen <=> Protoporphyrinogen IX + 2 CO2 + 2 H2O (R03220, EC 1.3.3.3). Catalysed by coproporphyrinogen III oxidase: CAP2UW1_0795. Alternatively: Coproporphyrinogen III + 2 S-Adenosyl-L-methionine <=> Protoporphyrinogen IX + 2 CO2 + 2 L-Methionine + 2 5'-Deoxyadenosine (R06895, EC 1.3.98.3). Catalysed by oxygen-independent coproporphyrinogen III oxidase: CAP2UW1_2133.
9) Protoporphyrinogen IX => Protoporphyrin. Protoporphyrinogen IX + 3 Acceptor <=> Protoporphyrin + 3 Reduced acceptor (R12605, EC 1.3.99.-). Catalysed by protoporphyrinogen IX oxidase: CAP2UW1_3604.
10) Protoporphyrin <=> Heme. Protoporphyrin + Fe2+ <=> Heme + 2 H+ (R00310, EC 4.98.1.1). Catalysed by protoporphyrin/coproporphyrin ferrochelatase: CAP2UW1_0500.

[Reaction sequence 3 (genes listed for only part of it)]
1) 5-Phospho-alpha-D-ribose 1-diphosphate <=> 1-(5-Phospho-D-ribosyl)-ATP. 1-(5-Phospho-D-ribosyl)-ATP + Diphosphate <=> ATP + 5-Phospho-alpha-D-ribose 1-diphosphate (R01071, EC 2.4.2.17). Catalysed by ATP phosphoribosyltransferase: CAP2UW1_2995, CAP2UW1_4032; ATP phosphoribosyltransferase regulatory subunit: CAP2UW1_2912.
2) 1-(5-Phospho-D-ribosyl)-ATP <=> Phosphoribosyl-AMP. 1-(5-Phospho-D-ribosyl)-ATP + H2O <=> Phosphoribosyl-AMP + Diphosphate (R04035, EC 3.6.1.31). Catalysed by phosphoribosyl-ATP pyrophosphohydrolase: CAP2UW1_4040.
3) Phosphoribosyl-AMP <=> 5-(5-Phospho-D-ribosylaminoformimino)-1-(5-phosphoribosyl)-imidazole-4-carboxamide. Phosphoribosyl-AMP + H2O <=> 5-(5-Phospho-D-ribosylaminoformimino)-1-(5-phosphoribosyl)-imidazole-4-carboxamide (R04037, EC 3.5.4.19). Catalysed by phosphoribosyl-AMP cyclohydrolase: CAP2UW1_2994, CAP2UW1_4039, CAP2UW1_4269.
4) 5-(5-Phospho-D-ribosylaminoformimino)-1-(5-phosphoribosyl)-imidazole-4-carboxamide <=> N-(5'-Phospho-D-1'-ribulosylformimino)-5-amino-1-(5''-phospho-D-ribosyl)-4-imidazolecarboxamide (R04640, EC 5.3.1.16). Catalysed by phosphoribosylformimino-5-aminoimidazole carboxamide ribotide isomerase: CAP2UW1_4037.
5) N-(5'-Phospho-D-1'-ribulosylformimino)-5-amino-1-(5''-phospho-D-ribosyl)-4-imidazolecarboxamide <=> D-erythro-1-(Imidazol-4-yl)glycerol 3-phosphate. N-(5'-Phospho-D-1'-ribulosylformimino)-5-amino-1-(5''-phospho-D-ribosyl)-4-imidazolecarboxamide + L-Glutamine <=> D-erythro-1-(Imidazol-4-yl)glycerol 3-phosphate + 1-(5'-Phosphoribosyl)-5-amino-4-imidazolecarboxamide + L-Glutamate (R04558, EC 4.3.2.10). Catalysed by imidazole glycerol-phosphate synthase subunit HisF: CAP2UW1_0109, CAP2UW1_4038; imidazole glycerol-phosphate synthase subunit HisH: CAP2UW1_0108, CAP2UW1_4036.
6) D-erythro-1-(Imidazol-4-yl)glycerol 3-phosphate <=> 3-(Imidazol-4-yl)-2-oxopropyl phosphate. D-erythro-1-(Imidazol-4-yl)glycerol 3-phosphate <=> 3-(Imidazol-4-yl)-2-oxopropyl phosphate + H2O (R03457, EC 4.2.1.19). Catalysed by imidazoleglycerol-phosphate dehydratase: CAP2UW1_4035.
7) 3-(Imidazol-4-yl)-2-oxopropyl phosphate <=> L-Histidinol phosphate. L-Histidinol phosphate + 2-Oxoglutarate <=> 3-(Imidazol-4-yl)-2-oxopropyl phosphate + L-Glutamate (R03243, EC 2.6.1.9). Catalysed by histidinol-phosphate aminotransferase: CAP2UW1_2902, CAP2UW1_4034.
8) L-Histidinol phosphate <=> L-Histidinol. Reaction R03013. No gene is listed for this step.
9) L-Histidinol <=> L-Histidinal. L-Histidinol + NAD+ <=> L-Histidinal + NADH + H+ (R03012, EC 1.1.1.23). Catalysed by histidinol dehydrogenase: CAP2UW1_4033.
10) L-Histidinal <=> L-Histidine. L-Histidinal + H2O + NAD+ <=> L-Histidine + NADH + H+ (R01163, EC 1.1.1.23). Catalysed by histidinol dehydrogenase: CAP2UW1_4033.

[Reaction sequence 4]
1) Phosphoenolpyruvate + D-Erythrose 4-phosphate <=> 2-Dehydro-3-deoxy-D-arabino-heptonate 7-phosphate. Phosphoenolpyruvate + D-Erythrose 4-phosphate + H2O <=> 2-Dehydro-3-deoxy-D-arabino-heptonate 7-phosphate + Orthophosphate (R01826, EC 2.5.1.54). Catalysed by 3-deoxy-7-phosphoheptulonate synthase: CAP2UW1_1079, CAP2UW1_2769.
2) 2-Dehydro-3-deoxy-D-arabino-heptonate 7-phosphate <=> 3-Dehydroquinate. 2-Dehydro-3-deoxy-D-arabino-heptonate 7-phosphate <=> 3-Dehydroquinate + Orthophosphate (R03083, EC 4.2.3.4). Catalysed by 3-dehydroquinate synthase: CAP2UW1_4183.
3) 3-Dehydroquinate <=> 3-Dehydroshikimate. 3-Dehydroquinate <=> 3-Dehydroshikimate + H2O (R03084, EC 4.2.1.10). Catalysed by 3-dehydroquinate dehydratase I: CAP2UW1_0013.
4) 3-Dehydroshikimate <=> Shikimate. Shikimate + NADP+ <=> 3-Dehydroshikimate + NADPH + H+ (R02413, EC 1.1.1.25). Catalysed by shikimate dehydrogenase: CAP2UW1_0285.
5) Shikimate <=> Shikimate 3-phosphate. ATP + Shikimate <=> ADP + Shikimate 3-phosphate (R02412, EC 2.7.1.71). Catalysed by shikimate kinase: CAP2UW1_4184.
6) Shikimate 3-phosphate <=> 5-O-(1-Carboxyvinyl)-3-phosphoshikimate. Phosphoenolpyruvate + Shikimate 3-phosphate <=> Orthophosphate + 5-O-(1-Carboxyvinyl)-3-phosphoshikimate (R03460, EC 2.5.1.19). Catalysed by 3-phosphoshikimate 1-carboxyvinyltransferase: CAP2UW1_2900.
7) 5-O-(1-Carboxyvinyl)-3-phosphoshikimate <=> Chorismate. 5-O-(1-Carboxyvinyl)-3-phosphoshikimate <=> Chorismate + Orthophosphate (R01714, EC 4.2.3.5). Catalysed by chorismate synthase: CAP2UW1_1220.

[Reaction sequence 5]
1) Chorismate <=> Anthranilate. Chorismate + Ammonia <=> Anthranilate + Pyruvate + H2O (R00985, EC 4.1.3.27). Catalysed by anthranilate synthase component I: CAP2UW1_1171; anthranilate synthase component II: CAP2UW1_1155. Alternatively: Chorismate + L-Glutamine <=> Anthranilate + Pyruvate + L-Glutamate (R00986, EC 4.1.3.27). Catalysed by anthranilate synthase component I: CAP2UW1_1171; anthranilate synthase component II: CAP2UW1_1155.
2) Anthranilate <=> N-(5-Phospho-D-ribosyl)anthranilate. N-(5-Phospho-D-ribosyl)anthranilate + Diphosphate <=> Anthranilate + 5-Phospho-alpha-D-ribose 1-diphosphate (R01073, EC 2.4.2.18). Catalysed by anthranilate phosphoribosyltransferase: CAP2UW1_1154.
3) N-(5-Phospho-D-ribosyl)anthranilate <=> 1-(2-Carboxyphenylamino)-1-deoxy-D-ribulose 5-phosphate (R03509, EC 5.3.1.24). Catalysed by phosphoribosylanthranilate isomerase: CAP2UW1_1229.
4) 1-(2-Carboxyphenylamino)-1-deoxy-D-ribulose 5-phosphate <=> Indoleglycerol phosphate. 1-(2-Carboxyphenylamino)-1-deoxy-D-ribulose 5-phosphate <=> Indoleglycerol phosphate + CO2 + H2O (R03508, EC 4.1.1.48). Catalysed by indole-3-glycerol phosphate synthase: CAP2UW1_1153.
5) Indoleglycerol phosphate <=> L-Tryptophan. L-Serine + Indoleglycerol phosphate <=> L-Tryptophan + D-Glyceraldehyde 3-phosphate + H2O (R02722, EC 4.2.1.20). Catalysed by tryptophan synthase alpha chain: CAP2UW1_1231; tryptophan synthase beta chain: CAP2UW1_1230; tryptophan synthase beta chain: CAP2UW1_0753.

[Reaction sequence 6]
1) Acetyl-CoA + Oxaloacetate <=> Citrate. Citrate + CoA <=> Acetyl-CoA + H2O + Oxaloacetate (R00351, EC 2.3.3.1, 2.3.3.5). Catalysed by citrate synthase: CAP2UW1_2387, CAP2UW1_3105, CAP2UW1_3882; 2-methylcitrate synthase: CAP2UW1_0708.
2) Citrate <=> cis-Aconitate. Citrate <=> cis-Aconitate + H2O (R01325, EC 4.2.1.3). Catalysed by aconitate hydratase: CAP2UW1_3037; aconitate hydratase 2 / 2-methylisocitrate dehydratase: CAP2UW1_2356.
3) cis-Aconitate <=> Isocitrate. Isocitrate <=> cis-Aconitate + H2O (R01900, EC 4.2.1.3). Catalysed by aconitate hydratase: CAP2UW1_3037; aconitate hydratase 2 / 2-methylisocitrate dehydratase: CAP2UW1_2356.
4) Isocitrate <=> Glyoxylate. Isocitrate <=> Succinate + Glyoxylate (R00479, EC 4.1.3.1). Catalysed by isocitrate/methylisocitrate lyase: CAP2UW1_3854.
5) Acetyl-CoA + Glyoxylate <=> (S)-Malate. (S)-Malate + CoA <=> Acetyl-CoA + H2O + Glyoxylate (R00472, EC 2.3.3.9). Catalysed by malate synthase: CAP2UW1_3850.
6) (S)-Malate <=> Oxaloacetate. (S)-Malate + NAD+ <=> Oxaloacetate + NADH + H+ (R00342, EC 1.1.1.37). Catalysed by malate dehydrogenase: CAP2UW1_1299, CAP2UW1_2380.

[Reaction sequence 7]
1) L-Aspartate <=> 4-Phospho-L-aspartate. ATP + L-Aspartate <=> ADP + 4-Phospho-L-aspartate (R00480, EC 2.7.2.4). Catalysed by aspartate kinase: CAP2UW1_4097.
2) 4-Phospho-L-aspartate <=> L-Aspartate 4-semialdehyde. L-Aspartate 4-semialdehyde + Orthophosphate + NADP+ <=> 4-Phospho-L-aspartate + NADPH + H+ (R02291, EC 1.2.1.11). Catalysed by aspartate-semialdehyde dehydrogenase: CAP2UW1_1224.
3) L-Aspartate 4-semialdehyde <=> L-Homoserine. L-Homoserine + NAD+ <=> L-Aspartate 4-semialdehyde + NADH + H+ (R01773, EC 1.1.1.3). Catalysed by homoserine dehydrogenase: CAP2UW1_0892. Alternatively: L-Homoserine + NADP+ <=> L-Aspartate 4-semialdehyde + NADPH + H+ (R01775, EC 1.1.1.3). Catalysed by homoserine dehydrogenase: CAP2UW1_0892.
4) L-Homoserine <=> O-Phospho-L-homoserine. ATP + L-Homoserine <=> ADP + O-Phospho-L-homoserine (R01771, EC 2.7.1.39). Catalysed by phosphoserine / homoserine phosphotransferase: CAP2UW1_3895; homoserine kinase type II: CAP2UW1_1115.
5) O-Phospho-L-homoserine <=> L-Threonine. O-Phospho-L-homoserine + H2O <=> L-Threonine + Orthophosphate (R01466, EC 4.2.3.1). Catalysed by threonine synthase: CAP2UW1_0514.

[Reaction sequence 8]
1) 3-Methyl-2-oxobutanoic acid + Acetyl-CoA <=> alpha-Isopropylmalate. alpha-Isopropylmalate + CoA <=> Acetyl-CoA + 3-Methyl-2-oxobutanoic acid + H2O (R01213, EC 2.3.3.13). Catalysed by 2-isopropylmalate synthase: CAP2UW1_1241, CAP2UW1_2224, CAP2UW1_4116.
2) alpha-Isopropylmalate <=> (2R,3S)-3-Isopropylmalate. alpha-Isopropylmalate <=> 2-Isopropylmaleate + H2O (R03968, EC 4.2.1.33). Catalysed by 3-isopropylmalate/(R)-2-methylmalate dehydratase large subunit: CAP2UW1_1240; 3-isopropylmalate/(R)-2-methylmalate dehydratase small subunit: CAP2UW1_1239. Then: (2R,3S)-3-Isopropylmalate <=> 2-Isopropylmaleate + H2O (R04001, EC 4.2.1.33). Catalysed by 3-isopropylmalate/(R)-2-methylmalate dehydratase large subunit: CAP2UW1_1240; 3-isopropylmalate/(R)-2-methylmalate dehydratase small subunit: CAP2UW1_1239.
3) (2R,3S)-3-Isopropylmalate => 4-Methyl-2-oxopentanoate. (2R,3S)-3-Isopropylmalate + NAD+ <=> (2S)-2-Isopropyl-3-oxosuccinate + NADH + H+ (R04426, EC 1.1.1.85). Catalysed by 3-isopropylmalate dehydrogenase: CAP2UW1_0184, CAP2UW1_1223. Then: 4-Methyl-2-oxopentanoate + CO2 <=> (2S)-2-Isopropyl-3-oxosuccinate (R01652). Non-enzymatic.

[Reaction sequence 9]
1) D-Glucose 1-phosphate <=> dTDP-glucose. dTTP + D-Glucose 1-phosphate <=> Diphosphate + dTDP-glucose (R02328, EC 2.7.7.24). Catalysed by glucose-1-phosphate thymidylyltransferase: CAP2UW1_1866.
2) dTDP-glucose <=> dTDP-4-oxo-6-deoxy-D-glucose. dTDP-glucose <=> dTDP-4-oxo-6-deoxy-D-glucose + H2O (R06513, EC 4.2.1.46). Catalysed by dTDP-glucose 4,6-dehydratase: CAP2UW1_1144.
3) dTDP-4-oxo-6-deoxy-D-glucose <=> dTDP-4-dehydro-beta-L-rhamnose (R06514, EC 5.1.3.13). Catalysed by dTDP-4-dehydrorhamnose 3,5-epimerase: CAP2UW1_1865.
4) dTDP-4-dehydro-beta-L-rhamnose <=> dTDP-L-rhamnose. dTDP-L-rhamnose + NADP+ <=> dTDP-4-dehydro-beta-L-rhamnose + NADPH + H+ (R02777, EC 1.1.1.133). Catalysed by dTDP-4-dehydrorhamnose reductase: CAP2UW1_1143.

[Reaction sequence 10]
1) Chorismate <=> Prephenate (R01715, EC 5.4.99.5). Catalysed by chorismate mutase / prephenate dehydratase: CAP2UW1_2903.
2) Prephenate <=> Phenylpyruvate. Prephenate <=> Phenylpyruvate + H2O + CO2 (R01373, EC 4.2.1.51). Catalysed by chorismate mutase / prephenate dehydratase: CAP2UW1_2903.
3) Phenylpyruvate <=> L-Phenylalanine. L-Phenylalanine + 2-Oxoglutarate <=> Phenylpyruvate + L-Glutamate (R00694, EC 2.6.1.57, 2.6.1.9). Catalysed by histidinol-phosphate aminotransferase: CAP2UW1_2902, CAP2UW1_4034; aromatic-amino-acid transaminase: CAP2UW1_2333.

[Reaction sequence 11]
1) L-Serine <=> O-Acetyl-L-serine. L-Serine + Acetyl-CoA <=> O-Acetyl-L-serine + CoA (R00586, EC 2.3.1.30). Catalysed by serine O-acetyltransferase: CAP2UW1_2018.
2) O-Acetyl-L-serine + Hydrogen sulfide <=> L-Cysteine. O-Acetyl-L-serine + Hydrogen sulfide <=> L-Cysteine + Acetate (R00897, EC 2.5.1.47). Catalysed by cysteine synthase: CAP2UW1_0445, CAP2UW1_4024.

[Reaction sequence 12]
1) Chorismate <=> 4-Hydroxybenzoate. 4-Hydroxybenzoate + Pyruvate <=> Chorismate (R01302, EC 4.1.3.40). Catalysed by chorismate lyase: CAP2UW1_0289; chorismate lyase / 3-hydroxybenzoate synthase: CAP2UW1_0339.
2) 4-Hydroxybenzoate + all-trans-Polyprenyl diphosphate <=> 4-Hydroxy-3-polyprenylbenzoate. all-trans-Polyprenyl diphosphate + 4-Hydroxybenzoate <=> 4-Hydroxy-3-polyprenylbenzoate + Diphosphate (R05000, EC 2.5.1.39). Catalysed by 4-hydroxybenzoate polyprenyltransferase: CAP2UW1_3432.
3) 4-Hydroxy-3-polyprenylbenzoate <=> 2-Polyprenylphenol. 2-Polyprenylphenol + CO2 <=> 4-Hydroxy-3-polyprenylbenzoate (R04985, EC 4.1.1.98). Catalysed by flavin prenyltransferase: CAP2UW1_4051.
4) 2-Polyprenylphenol <=> 2-Polyprenyl-6-hydroxyphenol. 2-Polyprenylphenol + NADPH + H+ + Oxygen <=> 2-Polyprenyl-6-hydroxyphenol + NADP+ + H2O (R08768, EC 1.14.13.240). Catalysed by 2-polyprenylphenol 6-hydroxylase: CAP2UW1_4303.
5) 2-Polyprenyl-6-hydroxyphenol <=> 2-Polyprenyl-6-methoxyphenol. 2-Polyprenyl-6-hydroxyphenol + S-Adenosyl-L-methionine <=> 2-Polyprenyl-6-methoxyphenol + S-Adenosyl-L-homocysteine (R08769, EC 2.1.1.222). Catalysed by 2-polyprenyl-6-hydroxyphenyl methylase / 3-demethylubiquinone-9 3-methyltransferase: CAP2UW1_1085.
6) 2-Polyprenyl-6-methoxyphenol <=> 2-Methoxy-6-all-trans-polyprenyl-1,4-benzoquinol. 2-Polyprenyl-6-methoxyphenol + Oxygen <=> 2-Methoxy-6-all-trans-polyprenyl-1,4-benzoquinol + H2O (R12658, EC 1.14.13.-). Catalysed by 2-octaprenyl-6-methoxyphenol hydroxylase: CAP2UW1_0803.
7) 2-Methoxy-6-all-trans-polyprenyl-1,4-benzoquinol <=> 5-Methoxy-2-methyl-3-(all-trans-polyprenyl)benzene-1,4-diol. S-Adenosyl-L-methionine + 2-Methoxy-6-all-trans-polyprenyl-1,4-benzoquinol <=> S-Adenosyl-L-homocysteine + 5-Methoxy-2-methyl-3-(all-trans-polyprenyl)benzene-1,4-diol (R09737, EC 2.1.1.201). Catalysed by demethylmenaquinone methyltransferase / 2-methoxy-6-polyprenyl-1,4-benzoquinol methylase: CAP2UW1_1274, CAP2UW1_4348.
8) 5-Methoxy-2-methyl-3-(all-trans-polyprenyl)benzene-1,4-diol <=> 3-Demethylubiquinol. 5-Methoxy-2-methyl-3-(all-trans-polyprenyl)benzene-1,4-diol + Reduced acceptor + Oxygen <=> 3-Demethylubiquinol + Acceptor + H2O (R12067, EC 1.14.99.60). Catalysed by 3-demethoxyubiquinol 3-hydroxylase: CAP2UW1_3013.
9) 3-Demethylubiquinol <=> Ubiquinol. S-Adenosyl-L-methionine + 3-Demethylubiquinol <=> S-Adenosyl-L-homocysteine + Ubiquinol (R12657, EC 2.1.1.64). Catalysed by 2-polyprenyl-6-hydroxyphenyl methylase / 3-demethylubiquinone-9 3-methyltransferase: CAP2UW1_1085.

[Reaction sequence 13 (genes listed for only part of it)]
1) GTP <=> 2,5-Diamino-6-(5-phospho-D-ribosylamino)pyrimidin-4(3H)-one. GTP + 4 H2O <=> Formate + 2,5-Diamino-6-(5-phospho-D-ribosylamino)pyrimidin-4(3H)-one + 2 Orthophosphate (R00425, EC 3.5.4.25). Catalysed by 3,4-dihydroxy 2-butanone 4-phosphate synthase / GTP cyclohydrolase II: CAP2UW1_4319.
2) 2,5-Diamino-6-(5-phospho-D-ribosylamino)pyrimidin-4(3H)-one <=> 5-Amino-6-(5'-phosphoribosylamino)uracil. 2,5-Diamino-6-(5-phospho-D-ribosylamino)pyrimidin-4(3H)-one + H2O <=> 5-Amino-6-(5'-phosphoribosylamino)uracil + Ammonia (R03459, EC 3.5.4.26). Catalysed by diaminohydroxyphosphoribosylaminopyrimidine deaminase / 5-amino-6-(5-phosphoribosylamino)uracil reductase: CAP2UW1_1500.
3) 5-Amino-6-(5'-phosphoribosylamino)uracil <=> 5-Amino-6-(5'-phospho-D-ribitylamino)uracil. 5-Amino-6-(5'-phospho-D-ribitylamino)uracil + NADP+ <=> 5-Amino-6-(5'-phosphoribosylamino)uracil + NADPH + H+ (R03458, EC 1.1.1.193). Catalysed by diaminohydroxyphosphoribosylaminopyrimidine deaminase / 5-amino-6-(5-phosphoribosylamino)uracil reductase: CAP2UW1_1500.
4) 5-Amino-6-(5'-phospho-D-ribitylamino)uracil <=> 5-Amino-6-(1-D-ribitylamino)uracil. Reaction R07280. No gene is listed for this step.
5) New starting compound: D-Ribulose 5-phosphate <=> L-3,4-Dihydroxybutan-2-one 4-phosphate. D-Ribulose 5-phosphate <=> L-3,4-Dihydroxybutan-2-one 4-phosphate + Formate (R07281, EC 4.1.99.12). Catalysed by 3,4-dihydroxy 2-butanone 4-phosphate synthase / GTP cyclohydrolase II: CAP2UW1_4319.
6) 5-Amino-6-(1-D-ribitylamino)uracil + L-3,4-Dihydroxybutan-2-one 4-phosphate <=> 6,7-Dimethyl-8-(D-ribityl)lumazine. 5-Amino-6-(1-D-ribitylamino)uracil + L-3,4-Dihydroxybutan-2-one 4-phosphate <=> 6,7-Dimethyl-8-(D-ribityl)lumazine + 2 H2O + Orthophosphate (R04457, EC 2.5.1.78). Catalysed by 6,7-dimethyl-8-ribityllumazine synthase: CAP2UW1_4318.
7) 6,7-Dimethyl-8-(D-ribityl)lumazine <=> Riboflavin. 2 6,7-Dimethyl-8-(D-ribityl)lumazine <=> Riboflavin + 5-Amino-6-(1-D-ribitylamino)uracil (R00066, EC 2.5.1.9). Catalysed by riboflavin synthase: CAP2UW1_0540.
8) Riboflavin <=> FMN. ATP + Riboflavin <=> ADP + FMN (R00549, EC 2.7.1.26). Catalysed by riboflavin kinase / FMN adenylyltransferase: CAP2UW1_2539.
9) FMN <=> FAD. ATP + FMN <=> Diphosphate + FAD (R00161, EC 2.7.7.2). Catalysed by riboflavin kinase / FMN adenylyltransferase: CAP2UW1_2539.

[Reaction sequence 14 (genes listed for only part of it)]
1) D-Glyceraldehyde 3-phosphate + Pyruvate <=> 1-Deoxy-D-xylulose 5-phosphate. Pyruvate + D-Glyceraldehyde 3-phosphate <=> 1-Deoxy-D-xylulose 5-phosphate + CO2 (R05636, EC 2.2.1.7). Catalysed by 1-deoxy-D-xylulose-5-phosphate synthase: CAP2UW1_4105.
2) 1-Deoxy-D-xylulose 5-phosphate <=> 2-C-Methyl-D-erythritol 4-phosphate. 2-C-Methyl-D-erythritol 4-phosphate + NADP+ <=> 1-Deoxy-D-xylulose 5-phosphate + NADPH + H+ (R05688, EC 1.1.1.267). Catalysed by 1-deoxy-D-xylulose-5-phosphate reductoisomerase: CAP2UW1_2870.
3) 2-C-Methyl-D-erythritol 4-phosphate <=> 4-(Cytidine 5'-diphospho)-2-C-methyl-D-erythritol. 2-C-Methyl-D-erythritol 4-phosphate + CTP <=> 4-(Cytidine 5'-diphospho)-2-C-methyl-D-erythritol + Diphosphate (R05633, EC 2.7.7.60). Catalysed by 2-C-methyl-D-erythritol 4-phosphate cytidylyltransferase: CAP2UW1_2624.
4) 4-(Cytidine 5'-diphospho)-2-C-methyl-D-erythritol <=> 2-Phospho-4-(cytidine 5'-diphospho)-2-C-methyl-D-erythritol. 4-(Cytidine 5'-diphospho)-2-C-methyl-D-erythritol + ATP <=> 2-Phospho-4-(cytidine 5'-diphospho)-2-C-methyl-D-erythritol + ADP (R05634, EC 2.7.1.148). Catalysed by 4-diphosphocytidyl-2-C-methyl-D-erythritol kinase: CAP2UW1_2733.
5) 2-Phospho-4-(cytidine 5'-diphospho)-2-C-methyl-D-erythritol <=> 2-C-Methyl-D-erythritol 2,4-cyclodiphosphate. 2-Phospho-4-(cytidine 5'-diphospho)-2-C-methyl-D-erythritol <=> 2-C-Methyl-D-erythritol 2,4-cyclodiphosphate + CMP (R05637, EC 4.6.1.12). Catalysed by 2-C-methyl-D-erythritol 2,4-cyclodiphosphate synthase: CAP2UW1_2623.
6) 2-C-Methyl-D-erythritol 2,4-cyclodiphosphate <=> 1-Hydroxy-2-methyl-2-butenyl 4-diphosphate. 2-C-Methyl-D-erythritol 2,4-cyclodiphosphate + 2 Reduced ferredoxin <=> 1-Hydroxy-2-methyl-2-butenyl 4-diphosphate + H2O + 2 Oxidized ferredoxin (R08689, EC 1.17.7.1). Catalysed by (E)-4-hydroxy-3-methylbut-2-enyl-diphosphate synthase: CAP2UW1_2111. Alternatively: 1-Hydroxy-2-methyl-2-butenyl 4-diphosphate + H2O + Oxidized flavodoxin <=> 2-C-Methyl-D-erythritol 2,4-cyclodiphosphate + Reduced flavodoxin (R10859, EC 1.17.7.3). Catalysed by (E)-4-hydroxy-3-methylbut-2-enyl-diphosphate synthase: CAP2UW1_2111.
7) 1-Hydroxy-2-methyl-2-butenyl 4-diphosphate <=> Isopentenyl diphosphate. 1-Hydroxy-2-methyl-2-butenyl 4-diphosphate + 2 Reduced ferredoxin + 2 H+ <=> Isopentenyl diphosphate + 2 Oxidized ferredoxin + H2O (R05884, EC 1.17.7.4). Catalysed by 4-hydroxy-3-methylbut-2-en-1-yl diphosphate reductase: CAP2UW1_2543.
8) Isopentenyl diphosphate <=> Dimethylallyl diphosphate. Reaction R01123. No gene is listed for this step.

[Reaction sequence 15]
1) Chorismate <=> 4-Hydroxybenzoate. Reaction R01302 (CAP2UW1_0289, CAP2UW1_0339), as in step 1 of reaction sequence 12.
2) 4-Hydroxybenzoate + all-trans-Polyprenyl diphosphate <=> 4-Hydroxy-3-polyprenylbenzoate. Reaction R05000 (CAP2UW1_3432), as in step 2 of reaction sequence 12.
3) 4-Hydroxy-3-polyprenylbenzoate <=> 2-Polyprenylphenol. Reaction R04985 (CAP2UW1_4051), as in step 3 of reaction sequence 12.
4) 2-Polyprenylphenol <=> 2-Polyprenyl-6-hydroxyphenol. 2-Polyprenylphenol + Prephenate + Acceptor <=> 2-Polyprenyl-6-hydroxyphenol + Phenylpyruvate + CO2 + Reduced acceptor (R13439, EC 1.97.1.15). Catalysed by 2-(all-trans-polyprenyl)phenol 6-hydroxylase (prephenate) UbiU: CAP2UW1_0989; 2-(all-trans-polyprenyl)phenol 6-hydroxylase (prephenate) UbiV: CAP2UW1_0990.
5) 2-Polyprenyl-6-hydroxyphenol <=> 2-Polyprenyl-6-methoxyphenol. Reaction R08769 (CAP2UW1_1085), as in step 5 of reaction sequence 12.
6) 2-Polyprenyl-6-methoxyphenol <=> 2-Methoxy-6-all-trans-polyprenyl-1,4-benzoquinol. 2-Polyprenyl-6-methoxyphenol + Prephenate + Acceptor <=> 2-Methoxy-6-all-trans-polyprenyl-1,4-benzoquinol + Phenylpyruvate + CO2 + Reduced acceptor (R13440, EC 1.97.1.15). Catalysed by 2-(all-trans-polyprenyl)phenol 6-hydroxylase (prephenate) UbiU: CAP2UW1_0989; 2-(all-trans-polyprenyl)phenol 6-hydroxylase (prephenate) UbiV: CAP2UW1_0990.
7) 2-Methoxy-6-all-trans-polyprenyl-1,4-benzoquinol <=> 5-Methoxy-2-methyl-3-(all-trans-polyprenyl)benzene-1,4-diol. Reaction R09737 (CAP2UW1_1274, CAP2UW1_4348), as in step 7 of reaction sequence 12.

Name of this pathway: Biosynthesis of secondary metabolites - Candidatus Accumulibacter phosphatis
KEGG pathway app01110
Class: Pathway map
